One subsystem of 165 (SBRG/bigg_models), a genome-scale metabolic model of an organism or community that the file does not name: 5 reactions and 9 genes.

1. OPET decarboxylase
   5-Carboxy-2-oxohept-3-enedioate → CO2 + 2-Hydroxyhepta-2-4-dienedioate  (cytosol)
   Genes: SSON_4499

2. 4 hydroxy 3 nitrophenylacetate amidase
   H2O + 4 Hydroxy 3 Nitro Phenylacetic acid → Ammonium + 4-Hydroxyphenylacetate  (cytosol)
   Genes: SSON_4482

3. HPA permease
   H+ [periplasm] + 3 Hydroxyphenylacetic acid [periplasm] → H+ [cytosol] + 3 Hydroxyphenylacetic acid [cytosol]
   Genes: SSON_4493

4. HPA monooxygenase, EC 1.14.13.3, 1.14.14.9
   3 Hydroxyphenylacetic acid + O2 + NADH + H+ → 3-4-Dihydroxyphenylacetate + H2O + NAD+  (cytosol)
   Genes: SSON_4488 and SSON_4489

5. Phenylacetic acid transport via outer membrane porin
   Phenylacetic acid [extracellular] ⇌ Phenylacetic acid [periplasm]
   Genes: SSON_0283 or SSON_0932 or SSON_1748 or SSON_2273

Subsystem: Aromatic Acid Breakdown